Glucocorticoid biosynthesis in Homo sapiens
Subsystem of ecModel (SysBioChalmers/EnzymeConstrained_humanModels), a genome-scale metabolic model of Homo sapiens. It holds 11 reactions and 8 genes.
The model file names no subsystems; reactions are grouped by the subsystem or pathway that their identifiers have in BiGG, VMH, KEGG or MetaCyc, so a group may be only a fragment of its pathway.

1. (arm)
   NAD+ + pregnenolone → pmet_HMR_1979  (cytosol)
   Genes: HSD3B1 or HSD3B2

2. (arm)
   pregn-5-ene-3,20-dione → pmet_HMR_1980  (cytosol)
   Genes: HSD3B1 or HSD3B2

3. (No1)
   H+ [cytosol] + NADPH [cytosol] + O2 [cytosol] + progesterone [cytosol] + 0.00575109 prot_P05093 [extracellular] → 17alpha-hydroxyprogesterone [cytosol] + H2O [cytosol] + NADP+ [cytosol]
   Genes: CYP17A1

4. (arm)
   17alpha-hydroxyprogesterone + H+ + NADPH + O2 → pmet_HMR_1985  (cytosol)
   Genes: CYP17A1 or BCO2

5. (No1)
   17alpha-hydroxyprogesterone [cytosol] + H+ [cytosol] + NADPH [cytosol] + O2 [cytosol] + 6.94444e-05 prot_P08686 [extracellular] → 11-deoxycortisol [cytosol] + H2O [cytosol] + NADP+ [cytosol]
   Genes: CYP21A2

6. (arm)
   17alpha-hydroxyprogesterone + H+ + NADPH + O2 → pmet_HMR_1987  (endoplasmic reticulum)
   Genes: CYP17A1 or BCO2

7. (arm)
   11-deoxycortisol + H+ + NADPH + O2 → pmet_HMR_1995  (mitochondria)
   Genes: CYP11B1 or CYP11B2

8. (No1)
   cortisol [cytosol] + NADP+ [cytosol] + 0.00146199 prot_P28845 [extracellular] → cortisone [cytosol] + H+ [cytosol] + NADPH [cytosol]
   Genes: HSD11B1

9. (arm)
   cortisol + H+ + NADPH + O2 → pmet_HMR_1999  (cytosol)
   Genes: CYP17A1 or CYP11B1 or CYP11B2 or BCO2

10. (arm)
   cortisol + H+ + NADPH + O2 → pmet_HMR_2000  (mitochondria)
   Genes: CYP17A1 or CYP11B1 or CYP11B2 or BCO2

11. (reversible) (arm)
   4-androstene-3,17-dione + acetate + H2O + NADP+ → pmet_HMR_1987_REV  (endoplasmic reticulum)
   Genes: CYP17A1 or BCO2